One subsystem of Tissue (WalhoutLab/eFPA), a genome-scale metabolic model of an organism or community that the file does not name: 20 reactions and 9 genes.

reaction | equation | compartment | EC | gene rule | PMID
TCE5004_L | ATP [cytosol] + H2O [cytosol] + Cob(I)alamin [extracellular space] → ADP [cytosol] + H+ [cytosol] + Phosphate [cytosol] + Cob(I)alamin [cytosol] | several | - | TBD | -
TCE5105_I | ATP [cytosol] + H2O [cytosol] + Cob(I)alamin [cytosol] → ADP [cytosol] + H+ [cytosol] + Phosphate [cytosol] + Cob(I)alamin [extracellular space] | several | - | mrp-5_I | -
TCE5004_I | ATP [cytosol] + H2O [cytosol] + Cob(I)alamin [extracellular space] → ADP [cytosol] + H+ [cytosol] + Phosphate [cytosol] + Cob(I)alamin [cytosol] | several | - | TBD | -
TCM5005_I | Cob(I)alamin [cytosol] ⇌ Cob(I)alamin [mitochondrion] | several | - | ND | -
DMN0086_I | Cob(I)alamin → | mitochondrion | - | NA | -
RM01492_I | ATP + H+ + Cob(I)alamin ⇌ Adenosylcobalamin + Inorganic triphosphate | mitochondrion | 2.5.1.17 | mmab-1_I or Y76A2B.5_I | -
DMN0002_I | Adenosylcobalamin → | mitochondrion | - | NA | -
TCM5006_I | Adenosylcobalamin [cytosol] ⇌ Adenosylcobalamin [mitochondrion] | several | - | ND | -
TCE5004_X | ATP [cytosol] + H2O [cytosol] + Cob(I)alamin [extracellular space] → ADP [cytosol] + H+ [cytosol] + Phosphate [cytosol] + Cob(I)alamin [cytosol] | several | - | TBD | -
TCE5105_X | ATP [cytosol] + H2O [cytosol] + Cob(I)alamin [cytosol] → ADP [cytosol] + H+ [cytosol] + Phosphate [cytosol] + Cob(I)alamin [extracellular space] | several | - | mrp-5_X | -
TCM5005_X | Cob(I)alamin [cytosol] ⇌ Cob(I)alamin [mitochondrion] | several | - | ND | -
DMN0086_X | Cob(I)alamin → | mitochondrion | - | NA | -
RM01492_X | ATP + H+ + Cob(I)alamin ⇌ Adenosylcobalamin + Inorganic triphosphate | mitochondrion | 2.5.1.17 | mmab-1_X or Y76A2B.5_X | -
DMN0002_X | Adenosylcobalamin → | mitochondrion | - | NA | -
TCM5006_X | Adenosylcobalamin [cytosol] ⇌ Adenosylcobalamin [mitochondrion] | several | - | ND | -
TCE5005_L | ATP [cytosol] + H2O [cytosol] + Adenosylcobalamin [extracellular space] → ADP [cytosol] + H+ [cytosol] + Phosphate [cytosol] + Adenosylcobalamin [cytosol] | several | - | ND | -
TCE5097_I | ATP [cytosol] + H2O [cytosol] + Adenosylcobalamin [cytosol] → ADP [cytosol] + H+ [cytosol] + Phosphate [cytosol] + Adenosylcobalamin [extracellular space] | several | - | mrp-5_I | -
TCE5005_I | ATP [cytosol] + H2O [cytosol] + Adenosylcobalamin [extracellular space] → ADP [cytosol] + H+ [cytosol] + Phosphate [cytosol] + Adenosylcobalamin [cytosol] | several | - | ND | -
TCE5005_X | ATP [cytosol] + H2O [cytosol] + Adenosylcobalamin [extracellular space] → ADP [cytosol] + H+ [cytosol] + Phosphate [cytosol] + Adenosylcobalamin [cytosol] | several | - | ND | -
TCE5097_X | ATP [cytosol] + H2O [cytosol] + Adenosylcobalamin [cytosol] → ADP [cytosol] + H+ [cytosol] + Phosphate [cytosol] + Adenosylcobalamin [extracellular space] | several | - | mrp-5_X | -

Genes: NA, mmab-1_I, Y76A2B.5_I, mmab-1_X, Y76A2B.5_X, TBD, ND, mrp-5_I, mrp-5_X

Subsystem: Vitamin B12 metabolism